Transport [c, m] in Saccharomyces cerevisiae S288C
Subsystem of The Consensus Genome-Scale Metabolic Model of Yeast (hongzhonglu/digital_cell_course), a genome-scale metabolic model of Saccharomyces cerevisiae S288C. It holds 109 reactions and 27 genes.

1. 3-hexaprenyl-4,5-dihydroxybenzoate transport (r_1100)
   3-hexaprenyl-4,5-dihydroxybenzoic acid [cytoplasm] ⇌ 3-hexaprenyl-4,5-dihydroxybenzoic acid [mitochondrion]
   Evidence: PMID 11583838

2. ADP/ATP transporter (r_1110)
   ADP [cytoplasm] + ATP [mitochondrion] ⇌ ADP [mitochondrion] + ATP [cytoplasm]
   Genes: PET9 [YBL030C] or AAC3 [YBR085W] or AAC1 [YMR056C]
   Evidence: PMID 22672422, 7003152, 14998997

3. aspartate-glutamate transporter (r_1118)
   L-aspartate [mitochondrion] + L-glutamate [cytoplasm] → L-aspartate [cytoplasm] + L-glutamate [mitochondrion]
   Genes: AGC1 [YPR021C]
   Evidence: PMID 14622413

4. coenzyme A transport (r_1129)
   CoA [cytoplasm] → CoA [mitochondrion]
   Genes: LEU5 [YHR002W]
   Evidence: PMID 11158296

5. D-lactate transport (r_1137)
   (R)-lactate [cytoplasm] + H+ [cytoplasm] → (R)-lactate [mitochondrion] + H+ [mitochondrion]
   Evidence: PMID 14871487

6. D-lactate/pyruvate antiport (r_1138)
   (R)-lactate [cytoplasm] + pyruvate [mitochondrion] ⇌ (R)-lactate [mitochondrion] + pyruvate [cytoplasm]
   Evidence: PMID 14871487

7. pyruvate transport (r_2034)
   H+ [cytoplasm] + pyruvate [cytoplasm] → H+ [mitochondrion] + pyruvate [mitochondrion]
   Genes: (MPC1 [YGL080W] and MPC3 [YGR243W]) or (MPC1 [YGL080W] and MPC2 [YHR162W])
   Evidence: PMID 22628558

8. fadH2 transport (r_1151)
   FADH2 [mitochondrion] → FADH2 [cytoplasm]
   Genes: FLX1 [YIL134W]
   Evidence: PMID 8631763

9. GTP/GDP translocase (r_1175)
   GDP [mitochondrion] + GTP [cytoplasm] + H+ [cytoplasm] → GDP [cytoplasm] + GTP [mitochondrion] + H+ [mitochondrion]
   Genes: GGC1 [YDL198C]
   Evidence: PMID 14998997

10. iron (II) transport (r_1179)
   iron(2+) [cytoplasm] → iron(2+) [mitochondrion]
   Genes: MRS3 [YJL133W] or MRS4 [YKR052C]
   Evidence: PMID 9660806

11. isopentenyl diphosphate transport (r_1182)
   isopentenyl diphosphate [cytoplasm] ⇌ isopentenyl diphosphate [mitochondrion]
   Evidence: PMID 11583838

12. L-glutamate transport (r_1194)
   L-glutamate [cytoplasm] → L-glutamate [mitochondrion]
   Genes: AGC1 [YPR021C]
   Evidence: PMID 14622413

13. malate transport (r_1226)
   (S)-malate [cytoplasm] + phosphate [mitochondrion] → (S)-malate [mitochondrion] + phosphate [cytoplasm]
   Genes: DIC1 [YLR348C]

14. ornithine transport (r_1237)
   H+ [cytoplasm] + ornithine [mitochondrion] → H+ [mitochondrion] + ornithine [cytoplasm]
   Genes: ORT1 [YOR130C]
   Evidence: PMID 10428783

15. pentaprenyl diphosphate transport (r_1242)
   pentaprenyl diphosphate [cytoplasm] ⇌ pentaprenyl diphosphate [mitochondrion]
   Evidence: PMID 11583838

16. S-adenosyl-L-methionine transport (r_1256)
   S-adenosyl-L-methionine [cytoplasm] ⇌ S-adenosyl-L-methionine [mitochondrion]
   Genes: PET8 [YNL003C]
   Evidence: PMID 14609944

17. succinate transport (r_1264)
   phosphate [mitochondrion] + succinate [cytoplasm] → phosphate [cytoplasm] + succinate [mitochondrion]
   Genes: DIC1 [YLR348C]

18. succinate-fumarate transport (r_1265)
   fumarate [mitochondrion] + succinate [cytoplasm] → fumarate [cytoplasm] + succinate [mitochondrion]
   Genes: SFC1 [YJR095W]
   Evidence: PMID 9395087

19. 2-dehydro-3-deoxy-D-arabino-heptonate7-phohsphate transport (r_1567)
   7-phospho-2-dehydro-3-deoxy-D-arabino-heptonic acid [cytoplasm] ⇌ 7-phospho-2-dehydro-3-deoxy-D-arabino-heptonic acid [mitochondrion]

20. 2-dehydropantoate transport (r_1568)
   2-dehydropantoate [cytoplasm] ⇌ 2-dehydropantoate [mitochondrion]

21. 2-isopropylmalate transport (r_1574)
   2-isopropylmalate [cytoplasm] ⇌ 2-isopropylmalate [mitochondrion]
   Genes: OAC1 [YKL120W]

22. 2-methyl-1-butanol transport (r_1576)
   2-methylbutanol [cytoplasm] ⇌ 2-methylbutanol [mitochondrion]

23. 2-methylbutanal transport (r_1579)
   2-methylbutanal [cytoplasm] ⇌ 2-methylbutanal [mitochondrion]

24. 2-methylpropanal transport (r_1583)
   isobutyraldehyde [cytoplasm] ⇌ isobutyraldehyde [mitochondrion]

25. 2-oxobutanoate transporter (r_1585)
   2-oxobutanoate [cytoplasm] ⇌ 2-oxobutanoate [mitochondrion]
   Genes: AQR1 [YNL065W] or JEN1 [YKL217W]

26. 2-phenylethanol transport (r_1591)
   2-phenylethanol [mitochondrion] ⇌ 2-phenylethanol [cytoplasm]

27. 3-carboxy-4-methyl-2-oxopentanoate transport (r_1595)
   (2S)-2-isopropyl-3-oxosuccinate [cytoplasm] ⇌ (2S)-2-isopropyl-3-oxosuccinate [mitochondrion]

28. 3-methyl-2-oxopentanoate transport (r_1596)
   (S)-3-methyl-2-oxopentanoate [cytoplasm] ⇌ (S)-3-methyl-2-oxopentanoate [mitochondrion]

29. 3-methylbutanal transport (r_1600)
   3-methylbutanal [cytoplasm] ⇌ 3-methylbutanal [mitochondrion]
   Note: MetaNetX ID curated (PR #220)

30. 3-octaprenyl-4-hydroxybenzoate transport (r_1601)
   3-hexaprenyl-4-hydroxybenzoic acid [cytoplasm] ⇌ 3-hexaprenyl-4-hydroxybenzoic acid [mitochondrion]

31. 4-aminobenzoate transport (r_1606)
   4-aminobenzoate [cytoplasm] ⇌ 4-aminobenzoate [mitochondrion]

32. 4-aminobutanal transport (r_1607)
   4-aminobutanal [cytoplasm] ⇌ 4-aminobutanal [mitochondrion]

33. 4-aminobutyrate transport (r_1608)
   gamma-aminobutyrate [cytoplasm] ⇌ gamma-aminobutyrate [mitochondrion]

34. 4-hydroxy-2-oxoglutarate transport (r_1609)
   4-hydroxy-2-oxoglutarate [cytoplasm] ⇌ 4-hydroxy-2-oxoglutarate [mitochondrion]

35. 4-hydroxybenzoate transport (r_1611)
   4-hydroxybenzoate [cytoplasm] ⇌ 4-hydroxybenzoate [mitochondrion]

36. 5-aminolevulinate transport (r_1622)
   5-aminolevulinate [cytoplasm] ⇌ 5-aminolevulinate [mitochondrion]

37. acetaldehyde transport (r_1632)
   acetaldehyde [mitochondrion] ⇌ acetaldehyde [cytoplasm]

38. adenine transport (r_1640)
   adenine [cytoplasm] ⇌ adenine [mitochondrion]

39. asparagine transport (r_1658)
   L-asparagine [cytoplasm] → L-asparagine [mitochondrion]
   Genes: GNP1 [YDR508C]

40. CO2 transport (r_1696)
   CO2 [cytoplasm] ⇌ CO2 [mitochondrion]

41. D-erythrose 4-phosphate transport (r_1708)
   D-erythrose 4-phosphate [cytoplasm] ⇌ D-erythrose 4-phosphate [mitochondrion]

42. dhnpt transport (r_1738)
   7,8-dihydroneopterin [cytoplasm] ⇌ 7,8-dihydroneopterin [mitochondrion]

43. dihydrofolate transport (r_1743)
   dihydrofolic acid [cytoplasm] ⇌ dihydrofolic acid [mitochondrion]

44. dihydropteroate transport (r_1745)
   7,8-dihydropteroate [cytoplasm] ⇌ 7,8-dihydropteroate [mitochondrion]
   Note: MetaNetX ID curated (PR #220)

45. dihydroxyacetone phosphate transport (r_1746)
   dihydroxyacetone phosphate [mitochondrion] ⇌ dihydroxyacetone phosphate [cytoplasm]
   Evidence: PMID 22672422

46. ethanol transport, mitochondrial (r_1763)
   ethanol [cytoplasm] ⇌ ethanol [mitochondrion]

47. farnesyl diphosphate transport (r_1766)
   farnesyl diphosphate [cytoplasm] ⇌ farnesyl diphosphate [mitochondrion]

48. formate transport (r_1794)
   formate [mitochondrion] → formate [cytoplasm]

49. glycerol-3-phosphate shuttle (r_1809)
   glycerol 3-phosphate [cytoplasm] ⇌ glycerol 3-phosphate [mitochondrion]
   Evidence: PMID 22672422

50. glycine transport (r_1811)
   L-glycine [cytoplasm] ⇌ L-glycine [mitochondrion]
   Genes: YMC1 [YPR058W]

51. glycoaldehyde transport (r_1812)
   glycolaldehyde [cytoplasm] ⇌ glycolaldehyde [mitochondrion]

52. guanine transport (r_1819)
   guanine [cytoplasm] ⇌ guanine [mitochondrion]

53. guanosine transport (r_1822)
   guanosine [cytoplasm] → guanosine [mitochondrion]

54. hydroxymethylglutaryl-CoA transport (r_1840)
   3-hydroxy-3-methylglutaryl-CoA [cytoplasm] ⇌ 3-hydroxy-3-methylglutaryl-CoA [mitochondrion]

55. indole-3-acetaldehyde transport (r_1844)
   indol-3-ylacetaldehyde [cytoplasm] ⇌ indol-3-ylacetaldehyde [mitochondrion]

56. indole-3-acetate transport (r_1846)
   indole-3-acetate [cytoplasm] ⇌ indole-3-acetate [mitochondrion]

57. isoamyl alcohol transport (r_1864)
   isoamylol [cytoplasm] ⇌ isoamylol [mitochondrion]

58. isobutyl alcohol transport (r_1869)
   isobutanol [cytoplasm] ⇌ isobutanol [mitochondrion]

59. L-alanine transport (r_1874)
   L-alanine [mitochondrion] → L-alanine [cytoplasm]

60. L-erythro-4-hydroxyglutamate transport (r_1884)
   erythro-4-hydroxy-L-glutamic acid [cytoplasm] ⇌ erythro-4-hydroxy-L-glutamic acid [mitochondrion]

61. L-isoleucine transport (r_1898)
   L-isoleucine [mitochondrion] → L-isoleucine [cytoplasm]

62. L-proline transport (r_1905)
   L-proline [cytoplasm] ⇌ L-proline [mitochondrion]

63. methionine transport (r_1935)
   L-methionine [mitochondrion] → L-methionine [cytoplasm]
   Genes: GNP1 [YDR508C]

64. NH3 transport (r_1965)
   ammonium [cytoplasm] ⇌ ammonium [mitochondrion]

65. O2 transport (r_1978)
   oxygen [cytoplasm] ⇌ oxygen [mitochondrion]

66. panthetheine 4'-phosphate transport (r_1996)
   pantetheine 4'-phosphate [cytoplasm] ⇌ pantetheine 4'-phosphate [mitochondrion]

67. phenylacetaldehyde transport (r_2003)
   phenylacetaldehyde [cytoplasm] ⇌ phenylacetaldehyde [mitochondrion]

68. phenylalanine transport (r_2004)
   L-phenylalanine [cytoplasm] → L-phenylalanine [mitochondrion]

69. protoporphyrinogen IX transport (r_2022)
   protoporphyrinogen [cytoplasm] ⇌ protoporphyrinogen [mitochondrion]

70. PRPP transport (r_2023)
   PRPP [cytoplasm] ⇌ PRPP [mitochondrion]

71. pyrophosphate transport (r_2032)
   diphosphate [cytoplasm] ⇌ diphosphate [mitochondrion]

72. quinolinate transport (r_2036)
   quinolinate [cytoplasm] ⇌ quinolinate [mitochondrion]

73. riboflavin transport (r_2039)
   riboflavin [cytoplasm] → riboflavin [mitochondrion]

74. S-adenosyl-L-homocysteine transport (r_2042)
   S-adenosyl-L-homocysteine [cytoplasm] ⇌ S-adenosyl-L-homocysteine [mitochondrion]

75. serine transport (r_2045)
   L-serine [cytoplasm] ⇌ L-serine [mitochondrion]
   Genes: GNP1 [YDR508C]

76. threonine transport (r_2072)
   L-threonine [cytoplasm] → L-threonine [mitochondrion]
   Genes: GNP1 [YDR508C]

77. tryptophan transport (r_2082)
   L-tryptophan [cytoplasm] → L-tryptophan [mitochondrion]

78. tryptophol transport (r_2085)
   tryptophol [cytoplasm] ⇌ tryptophol [mitochondrion]

79. tyrosine transport (r_2086)
   L-tyrosine [cytoplasm] → L-tyrosine [mitochondrion]

80. valine transport (r_2093)
   L-valine [cytoplasm] ⇌ L-valine [mitochondrion]

81. water diffusion (r_2096)
   H2O [cytoplasm] ⇌ H2O [mitochondrion]

82. proton leak (r_2129)
   H+ [cytoplasm] → H+ [mitochondrion]
   Evidence: PMID 22672422

83. heme a transport (r_4040)
   heme a [mitochondrion] ⇌ heme a [cytoplasm]

84. Magnesium transporter MRS2, mitochondrial (RNA-splicing protein MRS2) (r_4327)
   Mg(2+) [cytoplasm] ⇌ Mg(2+) [mitochondrion]
   Genes: MRS2 [YOR334W] or MFM1 [YPL060W]
   Note: added after new annotation (PR #142)

85. N-acetyl-L-glutamate transport (r_4476)
   N-acetyl-L-glutamate [cytoplasm] ⇌ N-acetyl-L-glutamate [mitochondrion]
   Note: added after the Biolog update (PR #149); N-acetyl-L-glutamate_N Source

86. nicotinate transport (r_4605)
   H+ [cytoplasm] + nicotinate [cytoplasm] ⇌ H+ [mitochondrion] + nicotinate [mitochondrion]
   Note: added after Gapfilling (PR #185); seed:rxn12806; unknown transporter

87. propionyl-CoA transport (r_4608)
   ATP [cytoplasm] + H2O [cytoplasm] + propionyl-CoA [cytoplasm] → ADP [mitochondrion] + H+ [mitochondrion] + phosphate [mitochondrion] + propionyl-CoA [mitochondrion]
   Note: added after Gapfilling (PR #185); unknown transporter

88. oleate transport (r_4613)
   oleate [cytoplasm] ⇌ oleate [mitochondrion]
   Note: added after Gapfilling (PR #185); rhea:33655; unknown transporter

89. L-glutamine transport (r_4615)
   L-glutamine [cytoplasm] ⇌ L-glutamine [mitochondrion]
   Note: added after Gapfilling (PR #185); seed:rxn08625; unknown transporter

90. O-acetyl-L-serine transport (r_4621)
   O-acetyl-L-serine [cytoplasm] ⇌ O-acetyl-L-serine [mitochondrion]
   Note: added after Gapfilling (PR #185); rhea:29659;unknown transporter

91. hydrogen sulfide transport (r_4622)
   hydrogen sulfide [cytoplasm] ⇌ hydrogen sulfide [mitochondrion]
   Note: added after Gapfilling (PR #185); seed:rxn08689; unknown transporter

92. L-cysteinylglycine transport (r_4623)
   H+ [cytoplasm] + L-cysteinylglycine [cytoplasm] ⇌ H+ [mitochondrion] + L-cysteinylglycine [mitochondrion]
   Note: added after Gapfilling (PR #185); seed:rxn05529; unknown transporter

93. thiosulfate transport (r_4625)
   thiosulfate [cytoplasm] ⇌ thiosulfate [mitochondrion]
   Note: added after Gapfilling (PR #185); rhea:32807; unknown transporter

94. sulphite transport (r_4626)
   sulphite [cytoplasm] ⇌ sulphite [mitochondrion]
   Note: added after Gapfilling (PR #185); seed:rxn09260; unknown transporter

95. ethyl hexanoate transport, mitochondrial (r_4634)
   ethyl hexanoate [mitochondrion] ⇌ ethyl hexanoate [cytoplasm]
   Note: added for FA ester pathways (PR #190)

96. ethyl octanoate transport, mitochondrial (r_4635)
   ethyl octanoate [mitochondrion] ⇌ ethyl octanoate [cytoplasm]
   Note: added for FA ester pathways (PR #190)

97. ethyl butanoate transport, mitochondrial (r_4636)
   ethyl butanoate [mitochondrion] ⇌ ethyl butanoate [cytoplasm]
   Note: added for FA ester pathways (PR #190)

98. hexyl acetate transport, mitochondrial (r_4637)
   hexyl acetate [mitochondrion] → hexyl acetate [cytoplasm]
   Note: added for FA ester pathways (PR #190)

99. ethyl decanoate transport, mitochondrial (r_4638)
   ethyl decanoate [mitochondrion] → ethyl decanoate [cytoplasm]
   Note: added for FA ester pathways (PR #190)

100. ethyl acetate transport, mitochondrial (r_4650)
   ethyl acetate [mitochondrion] → ethyl acetate [cytoplasm]
   Note: added for FA ester pathways (PR #190)

101. 1-propyl alcohol transport, mitochondrial (r_4655)
   propanol [mitochondrion] ⇌ propanol [cytoplasm]
   Note: added for FA ester pathways (PR #190)

102. methionol transport, mitochondrial (r_4664)
   methionol [mitochondrion] ⇌ methionol [cytoplasm]
   Note: added for FA ester pathways (PR #190)

103. tyrosol transport, mitochondrial (r_4673)
   tyrosol [mitochondrion] ⇌ tyrosol [cytoplasm]
   Note: added for FA ester pathways (PR #190)

104. ethyl propionate transport, mitochondrial (r_4697)
   ethyl propionate [mitochondrion] ⇌ ethyl propionate [cytoplasm]
   Note: added for FA ester pathways (PR #190)

105. polyphosphate transport, c-m (r_4745)
   H+ [cytoplasm] + polyphosphate [cytoplasm] ⇌ H+ [mitochondrion] + polyphosphate [mitochondrion]
   Note: Volatile esters and polyphosphate curation (PR #337)

106. 2-oxoadipate and 2-oxoglutarate transport (r_1099)
   2-oxoadipic acid [mitochondrion] + 2-oxoglutarate [cytoplasm] ⇌ 2-oxoadipic acid [cytoplasm] + 2-oxoglutarate [mitochondrion]
   Genes: ODC2 [YOR222W] or ODC1 [YPL134C]
   Evidence: PMID 16844075, 11013234

107. AKG transporter, mitochonrial (r_1112)
   2-oxoglutarate [cytoplasm] + citrate [mitochondrion] ⇌ 2-oxoglutarate [mitochondrion] + citrate [cytoplasm]
   Genes: YHM2 [YMR241W]
   Evidence: PMID 20371607

108. oxoglutarate/malate exchange (r_2132)
   (S)-malate [cytoplasm] + 2-oxoglutarate [mitochondrion] → (S)-malate [mitochondrion] + 2-oxoglutarate [cytoplasm]
   Genes: ODC2 [YOR222W] or ODC1 [YPL134C]
   Evidence: PMID 16844075

109. citrate transport (r_1127)
   citrate [cytoplasm] + phosphoenolpyruvate [mitochondrion] ⇌ citrate [mitochondrion] + phosphoenolpyruvate [cytoplasm]
   Genes: CTP1 [YBR291C]

Genes: ODC2, ODC1, PET9, AAC3, AAC1, YHM2, AGC1, CTP1, LEU5, FLX1, GGC1, MRS3, MRS4, DIC1, ORT1, PET8, SFC1, OAC1, AQR1, JEN1, GNP1, YMC1, MPC1, MPC3, MPC2, MRS2, MFM1